One subsystem of AGORA 1.03 Roseburia intestinalis L1-82, a genome-scale metabolic model of Roseburia intestinalis L1-82: 8 reactions and 8 genes.

1. D-Fructose 1-Phosphate D-Glyceraldehyde-3-Phosphate-Lyase, EC 4.1.2.13
   D-Fructose 1-phosphate <=> Dihydroxyacetone phosphate + D-Glyceraldehyde  (cytosol)
   Genes: 536231.5.peg.87

2. L-fuculose 1-phosphate aldolase, EC 4.1.2.17
   L-Fuculose 1-phosphate <=> Dihydroxyacetone phosphate + (S)-lactaldehyde  (cytosol)
   Genes: 536231.5.peg.2445

3. GDP-L-Fucose Synthase, EC 1.1.1.271
   GDP-4-dehydro-6-deoxy-alpha-D-mannose(2-) + H+ + NADPH => GDP-L-fucose(2-) + NADP+  (cytosol)
   Genes: 536231.5.peg.539

4. Hexokinase (D-Mannose:ATP), EC 2.7.1.1, 2.7.1.7
   ATP + D-Mannose => ADP + H+ + D-Mannose 6-phosphate  (cytosol)

5. Mannose-6-Phosphate Isomerase, EC 5.3.1.8
   D-Mannose 6-phosphate <=> D-Fructose 6-phosphate  (cytosol)
   Genes: 536231.5.peg.359 and 536231.5.peg.360

6. D-Fructose-6-phosphate D-erythrose-4-phosphate-lyase
   D-Fructose 6-phosphate + phosphate => Acetyl phosphate + D-Erythrose 4-phosphate + H2O  (cytosol)
   Genes: 536231.5.peg.1089

7. Hexokinase (D-Fructose:ATP), EC 2.7.1.1, 2.7.1.4
   ATP + D-Fructose => ADP + D-Fructose 6-phosphate + H+  (cytosol)
   Genes: 536231.5.peg.1241

8. Mannose-1-Phosphate Guanylyltransferase (GDP), EC 2.7.7.22
   GDP + H+ + D-Mannose 1-phosphate => GDP-alpha-D-mannose(2-) + phosphate  (cytosol)
   Genes: 536231.5.peg.538

Genes: 536231.5.peg.1089, 536231.5.peg.87, 536231.5.peg.2445, 536231.5.peg.539, 536231.5.peg.1241, 536231.5.peg.538, 536231.5.peg.359, 536231.5.peg.360

Subsystem: Fructose and mannose metabolism